gimme_rna_output (diCenzo-GC/Tn-Core), a genome-scale metabolic model of an organism or community that the file does not name: subsystems with one or two reactions
The model file names no subsystems; reactions are grouped by the subsystem or pathway that their identifiers have in BiGG, VMH, KEGG or MetaCyc, so a group may be only a fragment of its pathway.

Taurine and hypotaurine metabolism
- H+ + ATP + Acetate -> Acetylphosphate + ADP in the cytosol. ATP:acetate phosphotransferase (EC 2.7.2.1, 2.7.2.15), encoded by smb21184. PROTEIN_ASSOCIATION:ackA2;KEGG_RID:R00315;PROTEIN_CLASS:2.7.2.1
- H+ + Acetyl-CoA + Phosphate -> Acetylphosphate + CoA in the cytosol. Acetyl-CoA:orthophosphate acetyltransferase (EC 2.3.1.8), encoded by smb21532. PROTEIN_ASSOCIATION:pta;KEGG_RID:R00230;PROTEIN_CLASS:2.3.1.8

Butanoate metabolism
- NAD + D-Malate -> CO2 + NADH + Pyruvate in the cytosol. Malate NAD oxidoreductase decarboxylating (EC 1.1.1.83), encoded by sma1846 and sma1846. PROTEIN_ASSOCIATION:(sma1846 and sma1846);KEGG_RID:R00215;PROTEIN_CLASS:1.1.1.83
- H+ + ATP + CoA + Acetoacetate -> PPi + AMP + Acetoacetyl-CoA in the cytosol. Acetoacetate:CoA ligase (AMP-forming) (EC 6.2.1.16), encoded by (smc00774 or sma0567) or ((smc00592 or smc02162 or smc00965 or smc00261)). PROTEIN_ASSOCIATION:((acsA2 or sma0567) or ((smc00592 or fadD or smc00965 or smc00261)));KEGG_RID:R01357;PROTEIN_CLASS:6.2.1.16

pentose phosphate pathway (oxidative branch) I
- NADP + D-glucose-6-phosphate -> H+ + NADPH + 6-phospho-D-glucono-1-5-lactone in the cytosol. D-Glucose-6-phosphate:NADP+ 1-oxoreductase (EC 1.1.1.363, 1.1.1.49), encoded by smc03070. PROTEIN_ASSOCIATION:zwf;KEGG_RID:R00835;PROTEIN_CLASS:1.1.1.49

trehalose biosynthesis I
- D-glucose-6-phosphate + UDP-glucose -> Trehalose 6-phosphate + UDP in the cytosol. UDPglucose:D-glucose-6-phosphate 1-alpha-D-glucosyltransferase (EC 2.4.1.15), encoded by sma0233. PROTEIN_ASSOCIATION:otsA;KEGG_RID:R02737;PROTEIN_CLASS:2.4.1.15

superpathway of chorismate metabolism
- H2O + GTP -> H+ + Formate + 7,8-Dihydroneopterin 3'-triphosphate in the cytosol. GTP 7,8-8,9-dihydrolase (EC 3.5.4.16), encoded by smc01005. PROTEIN_ASSOCIATION:folE;KEGG_RID:R00424;PROTEIN_CLASS:3.5.4.16

Synthesis and degradation of ketone bodies
- HMG-CoA -> Acetyl-CoA + Acetoacetate in the cytosol. (S)-3-Hydroxy-3-methylglutaryl-CoA acetoacetate-lyase (EC 4.1.3.4), encoded by smb21125. PROTEIN_ASSOCIATION:hmgL;KEGG_RID:R01360;PROTEIN_CLASS:4.1.3.4

L-valine degradation I
- Methacrylyl-CoA + FADH2 -> Isobutyryl-CoA + FAD in the cytosol. 2-Methylpropanoyl-CoA:(acceptor) 2,3-oxidoreductase (EC 1.3.8.-), encoded by smb20753. PROTEIN_ASSOCIATION:smb20753;PROTEIN_CLASS:1.3.99.12

superpathway of (Kdo)2-lipid A biosynthesis
- D-Arabinose5-phosphate -> D-Ribulose5-phosphate in the cytosol. D-Arabinose-5-phosphate ketol-isomerase (EC 5.3.1.13), encoded by smc02268 or smb20830. PROTEIN_ASSOCIATION:(kpsF3 or kpsF2);KEGG_RID:R01530;PROTEIN_CLASS:5.3.1.13

superpathway of phospholipid biosynthesis I (bacteria)
- Glycerol-3-phosphate + strcoa -> CoA + 1-octadecanoyl-sn-glycerol 3-phosphate in the cytosol. stearoyl-glycerol-3-phosphate O-acyltransferase (EC 2.3.1.15), encoded by smc01362 and smc01784. PROTEIN_ASSOCIATION:(smc01362 and plsX);PROTEIN_CLASS:2.3.1.15

ATP biosynthesis
- ADP [cytosol] + Phosphate [cytosol] + 4 H+ [extracellular space] -> 3 H+ [cytosol] + ATP [cytosol] + H2O [cytosol]. ATP synthase (four protons for one ATP) (EC 3.6.3.14, 7.1.2.2), encoded by smc00870 and smc02498 and (smc00868 or smc00869) and smc00872 and smc02501 and smc02500 and smc02499 and smc00871 and smc02502. PROTEIN_ASSOCIATION:(atpE and atpH and (atpF or atpF2) and atpI and atpD and atpG and atpA and atpB and atpC);PROTEIN_CLASS:3.6.3.14

long-chain fatty acid activation
- H+ + ATP + CoA + ocdca -> PPi + AMP + strcoa in the cytosol. fatty-acid--CoA ligase (octadecanoate) (EC 6.2.1.3), encoded by smc00592 or smc02162 or smc00965 or smc00261. PROTEIN_ASSOCIATION:(smc00592 or fadD or smc00965 or smc00261);PROTEIN_CLASS:6.2.1.3
- H+ + ATP + CoA + Myristic acid -> PPi + AMP + Myristoyl-CoA in the cytosol. fatty-acid--CoA ligase (tetradecanoate) (EC 6.2.1.3), encoded by smc00592 or smc02162 or smc00965 or smc00261. PROTEIN_ASSOCIATION:(smc00592 or fadD or smc00965 or smc00261);PROTEIN_CLASS:6.2.1.3

Butirosin and neomycin biosynthesis
- H+ + NADPH + FMN -> NADP + FMNH2 in the cytosol. FMNH2:NADP+ oxidoreductase (EC 1.5.1.-, 1.5.1.29, 1.5.1.38), encoded by smb20573. PROTEIN_ASSOCIATION:smb20573;KEGG_RID:R05706;PROTEIN_CLASS:1.5.1.29
- H+ + NADH + FMN -> NAD + FMNH2 in the cytosol. FMNH2:NAD+ oxidoreductase (EC 1.5.1.-, 1.5.1.29, 1.5.1.39), encoded by smb20573. PROTEIN_ASSOCIATION:smb20573;KEGG_RID:R05705;PROTEIN_CLASS:1.5.1.29

aerobic respiration I (cytochrome c)
- H+ + NADH + Ubiquinone-8 -> NAD + Ubiquinol-8 in the cytosol. NADH dehydrogenase (ubiquinone-8 ) (EC 1.6.5.2, 1.6.5.3, 1.6.5.9), encoded by smc04452 or smb20861. PROTEIN_ASSOCIATION:(ndh or smb20861);PROTEIN_CLASS:1.6.5.3

glycerol-3-phosphate to cytochrome bo oxidase electron transfer
- Glycerol-3-phosphate + Ubiquinone-8 -> Glycerone-phosphate + Ubiquinol-8 in the cytosol. glycerol-3-phosphate dehydrogenase (ubiquinone-8) (EC 1.1.5.3, 1.1.99.5), encoded by smc02520. PROTEIN_ASSOCIATION:glpD;PROTEIN_CLASS:1.1.99.5

L-lysine biosynthesis I
- L-Aspartate4-semialdehyde + Pyruvate -> H+ + 2 H2O + Dihydrodipicolinate in the cytosol. L-Aspartate-4-semialdehyde hydro-lyase (adding pyruvate and (EC 4.2.1.52), encoded by sma0707 or smc02404 or smb20140 or smb21508 or smc03259. PROTEIN_ASSOCIATION:(sma0707 or dapA or dapA2 or dapA3 or smc03259);KEGG_RID:R02292;PROTEIN_CLASS:4.2.1.52

Biotin metabolism
- PPi + Biotinyl-5-AMP -> H+ + ATP + BIOT in the cytosol. Biotin:CoA ligase (AMP-forming) (EC 6.2.1.11, 6.3.4.10, 6.3.4.11), encoded by smc01928. PROTEIN_ASSOCIATION:birA;KEGG_RID:R01074;PROTEIN_CLASS:6.3.4.10
- Biotinyl-5-AMP -> AMP + Holo-[carboxylase] in the cytosol. Biotinyl-5'-AMP:apo-[carboxylase] ligase (AMP-forming) (EC 6.3.4.10, 6.3.4.11, 6.3.4.15), encoded by smc01928. PROTEIN_ASSOCIATION:birA;KEGG_RID:R05145;PROTEIN_CLASS:6.3.4.15

superpathway of histidine, purine, and pyrimidine biosynthesis
- Ubiquinone-8 + S-Dihydroorotate -> Ubiquinol-8 + Orotate in the cytosol. dihydoorotic acid dehydrogenase (quinone8) (EC 1.3.3.1, 1.3.5.2), encoded by smc02245. PROTEIN_ASSOCIATION:pyrD;PROTEIN_CLASS:1.3.3.1

Benzoate degradation
- NADP + (S)-3-Hydroxybutyryl-CoA -> H+ + NADPH + Acetoacetyl-CoA in the cytosol. (S)-3-Hydroxybutanoyl-CoA:NADP+ oxidoreductase (EC 1.1.1.157), encoded by smc00727. PROTEIN_ASSOCIATION:hbdA;KEGG_RID:R01976;PROTEIN_CLASS:1.1.1.157

Galactose metabolism
- UDP-glucose -> UDP-galactose in the cytosol. UDPglucose 4-epimerase (EC 5.1.3.2), encoded by smb20942 or smc02252 or sma0715 or smc01324 or smc04145 or smc00430 or smb20459 or smb21060 or smb21228 or smc03963. PROTEIN_ASSOCIATION:(exoB or galE or sma0715 or smc01324 or smc04145 or smc00430 or smb20459 or smb21060 or smb21228 or sqdC);KEGG_RID:R00291;PROTEIN_CLASS:5.1.3.2

Pentose and glucuronate interconversions
- Glucose-1-phosphate + UTP -> PPi + UDP-glucose in the cytosol. UTP:alpha-D-glucose-1-phosphate uridylyltransferase (EC 2.7.7.9), encoded by smc04023 or smb20960. PROTEIN_ASSOCIATION:(exoN2 or exoN);KEGG_RID:R00289;PROTEIN_CLASS:2.7.7.9

Phenylalanine metabolism
- L-Phenylalanine + 2-Oxoglutarate -> L-Glutamate + Phenylpyruvate in the cytosol. L-Phenylalanine:2-oxoglutarate aminotransferase (EC 2.6.1.1, 2.6.1.5, 2.6.1.57), encoded by smc03885 and (smc02393 or smc00710 or sma0387). PROTEIN_ASSOCIATION:(hisC2 and (smc02393 or hisC1 or hisC3));KEGG_RID:R00694;PROTEIN_CLASS:2.6.1.58

Carbon fixation pathways in prokaryotes
- Fumarate + FADH2 -> Succinate + FAD in the cytosol. Succinate:(acceptor) oxidoreductase (EC 1.3.99.1), encoded by smc02466 and smc02465 and smc02464 and smc02463. PROTEIN_ASSOCIATION:(sdhB and sdhA and sdhD and sdhC);KEGG_RID:R00408;PROTEIN_CLASS:1.3.99.1

(aminomethyl)phosphonate degradation
- H2O + PPi -> 2 H+ + 2 Phosphate in the cytosol. Pyrophosphate phosphohydrolase (EC 3.6.1.1), encoded by smc03239. PROTEIN_ASSOCIATION:ppa;KEGG_RID:R00004;PROTEIN_CLASS:3.6.1.1
- H2O [cytosol] + PPi [cytosol] -> H+ [cytosol] + 2 Phosphate [cytosol] + H+ [extracellular space]. pyrophosphate-energized proton pump (EC 3.6.1.1), encoded by smc01780. PROTEIN_ASSOCIATION:hppA

Lipid A-core biosynthesis (E. coli K-12)
- kdo2-lipid a + ADP-L-glycero-D-manno-heptose -> ADP + heptosyl-kdo2-lipidA in the cytosol. heptosyltransferase I (LPS core synthesis) (EC 2.4.-.-), encoded by unknown gene. PROTEIN_ASSOCIATION:Unknown;PROTEIN_CLASS:2.4.1.-
- ADP-L-glycero-D-manno-heptose + heptosyl-kdo2-lipidA -> ADP + heptosyl-heptosyl-kdo2-lipidA in the cytosol. heptosyltransferase II (LPS core synthesis) (EC 2.-.-.-), encoded by unknown gene. PROTEIN_ASSOCIATION:Unknown;PROTEIN_CLASS:2.4.1.-

superpathway of fatty acid biosynthesis II (plant)
- H+ + NADH + (2E)-Hexadecenoyl-[acp] -> NAD + Palmitoyl-ACP in the cytosol. enoyl-[acyl-carrier-protein] reductase (NADH) (n-C16:0) (EC 1.3.1.9), encoded by smc00005 and smc00326. PROTEIN_ASSOCIATION:(FabI1 and FabI2)
- H2O + Palmitoyl-ACP -> H+ + ACP + Palmitate in the cytosol. fatty-acyl-ACP hydrolase (EC 3.1.2.14), encoded by smc02273. PROTEIN_ASSOCIATION:rkpA;PROTEIN_CLASS:1.17.4.1

succinoglycan biosynthesis
- Undecaprenylphosphate + UDP-galactose -> UMP + alpha-D-Galactosyl-diphosphoundecaprenol in the cytosol. UDP galactose:undecaprenyl-phosphate galactose phosphotransferase (EC 2.7.8.6), encoded by smb20946. PROTEIN_ASSOCIATION:exoY;PROTEIN_CLASS:2.7.8.6